Vitamin B6 metabolism in Pseudomonas syringae pv. tomato (strain DC3000)
Subsystem of Path2Models BMID000000140383, a genome-scale metabolic model of Pseudomonas syringae pv. tomato (strain DC3000). It holds 17 reactions and 8 genes.
The model assigns no subsystems; reactions are grouped by the KEGG pathway of their KEGG reaction, so a group may be only a fragment of its pathway. Arrows are two-way because the pipeline did not curate directions.

1. Pyridoxamine-5'-phosphate:oxygen oxidoreductase (deaminating) (MNXR4532_i), EC 1.4.3.5
   H2O + pyridoxamine 5'-phosphate(1-) + dioxygen <=> NH4(+) + pyridoxal 5'-phosphate + hydrogen peroxide  (intracellular)
   Genes: pdxH

2. Pyridoxamine:oxygen oxidoreductase (deaminating) (MNXR14875_i), EC 1.4.3.5
   H2O + dioxygen + pyridoxaminium(1+) <=> NH4(+) + hydrogen peroxide + pyridoxal  (intracellular)
   Genes: pdxH

3. ATP:pyridoxal 5'-phosphotransferase (MNXR4538_i), EC 2.7.1.35
   H(+) + pyridoxal 5'-phosphate + ADP <=> ATP + pyridoxal  (intracellular)
   Genes: pdxY

4. Pyridoxine:oxygen oxidoreductase (deaminating) (MNXR4540_i), EC 1.1.3.12, 1.4.3.5
   dioxygen + pyridoxine <=> hydrogen peroxide + pyridoxal  (intracellular)
   Genes: pdxH

5. Pyridoxine:NADP+ 4-oxidoreductase (MNXR6914_i), EC 1.1.1.65
   H(+) + pyridoxal + NADPH <=> pyridoxine + NADP(+)  (intracellular)
   Genes: pdxH

6. ATP:pyridoxine 5'-phosphotransferase (MNXR4539_i), EC 2.7.1.-, 2.7.1.35
   H(+) + pyridoxine 5'-phosphate(2-) + ADP <=> ATP + pyridoxine  (intracellular)
   Genes: pdxY

7. pyridoxine-5'-phosphate phosphohydrolase (MNXR4141_i), EC 3.1.3.74
   H2O + pyridoxine 5'-phosphate(2-) <=> pyridoxine + phosphate  (intracellular)
   Genes: pdxY

8. pyridoxal-5'-phosphate phosphohydrolase (MNXR4543_i), EC 3.1.3.74
   pyridoxal + phosphate <=> pyridoxal 5'-phosphate + H2O  (intracellular)
   Genes: pdxY

9. Pyridoxine 5-phosphate:oxygen oxidoreductase (MNXR4138_i), EC 1.4.3.5
   dioxygen + pyridoxine 5'-phosphate(2-) <=> pyridoxal 5'-phosphate + hydrogen peroxide  (intracellular)
   Genes: pdxH

10. ATP:pyridoxal 5'-phosphotransferase (MNXR4534_i), EC 2.7.1.35
   H(+) + pyridoxamine 5'-phosphate(1-) + ADP <=> ATP + pyridoxaminium(1+)  (intracellular)
   Genes: pdxY

11. pyridoxamine-5'-phosphate phosphohydrolase (MNXR3064_i), EC 3.1.3.74
   H2O + pyridoxamine 5'-phosphate(1-) <=> pyridoxaminium(1+) + phosphate  (intracellular)
   Genes: pdxY

12. pyridoxine 5'-phosphate synthase (MNXR8716_i), EC 2.6.99.2
   H(+) + 2 H2O + pyridoxine 5'-phosphate(2-) + phosphate <=> 3-ammonio-2-oxopropyl phosphate(1-) + 1-deoxy-D-xylulose 5-phosphate(2-)  (intracellular)
   Genes: pdxJ

13. O-Phospho-4-hydroxy-L-threonine phospho-lyase (adding water) (MNXR239_i), EC 4.2.3.1
   H2O + 4-(phosphonooxy)-L-threonine <=> 4-hydroxy-L-threonine + phosphate  (intracellular)
   Genes: thrC

14. NAD-dependent threonine 4-phosphate dehydrogenase (MNXR56517_i), EC 1.1.1.262
   2 H(+) + NADH(2-) + (2S)-2-amino-3-oxo-4-(phosphonatooxy)butanoate <=> 4-(phosphonooxy)-L-threonine + NAD(+)  (intracellular)
   Genes: pdxA

15. 4-phospho-D-erythronate:NAD+ 2-oxidoreductase (MNXR4160_i), EC 1.1.1.290
   H(+) + NADH(2-) + (R)-3-hydroxy-2-oxo-4-(phosphonatoooxy)butanoate <=> 4-O-phosphonato-D-erythronate(3-) + NAD(+)  (intracellular)
   Genes: pdxB

16. D-erythrose 4-phosphate:NAD+ oxidoreductase (MNXR1822_i), EC 1.2.1.72
   H2O + D-erythrose 4-phosphate(2-) + NAD(+) <=> 2 H(+) + NADH(2-) + 4-O-phosphonato-D-erythronate(3-)  (intracellular)
   Genes: epd

17. O-Phospho-4-hydroxy-L-threonine:2-oxoglutarate aminotransferase (MNXR32039_i), EC 2.6.1.52
   2-oxoglutarate + 4-(phosphonooxy)-L-threonine <=> (R)-3-hydroxy-2-oxo-4-(phosphonatoooxy)butanoate + L-glutamate  (intracellular)
   Genes: serC